One subsystem of AGORA2 Escherichia coli KTE141, a genome-scale metabolic model of Escherichia coli KTE141, version 2.01: 8 reactions and 9 genes.

1. CMP-N-acetylneuraminate:alpha-N-acetylneuraminyl-2,3-beta-D-galactoside alpha-2,8-N-acetylneuraminyltransferase
   CMP-N-acetyl-beta-neuraminate(2-) + alpha-N-acetylneuraminosyl-(2->3)-beta-D-galactosyl-(1->4)-beta-D-glucosylceramide(1-) <-> CMP + GD3 + H+  (cytosol)
   Genes: A1YS_RS18690 or WP_000347211.1

2. CMP-N-acetylneuraminate:alpha-N-acetylneuraminyl-2,3-beta-D-galactoside alpha-2,8-N-acetylneuraminyltransferase
   alpha-N-Acetylneuraminyl-2,3-beta-D-galactosyl-R + CMP-N-acetyl-beta-neuraminate(2-) <-> alpha-N-Acetylneuraminyl-2,8-alpha-N-acetylneuraminyl-2,3-beta-D- galactosyl-R + CMP + H+  (cytosol)
   Genes: WP_000347211.1 or A1YS_RS18690

3. Acylneuraminyl hydrolase
   N-acetylneuraminate + GT1b <-> GQ1 + H2O  (cytosol)
   Genes: WP_000871498.1

4. Acylneuraminyl hydrolase
   N-acetylneuraminate + D-galactosyl-N-acylsphingosine + H+ <-> N-Acetylneuraminyl-Galactosylceramide + H2O  (cytosol)
   Genes: WP_000871498.1

5. beta-L-galactose-1-phosphate phosphohydrolase
   D-galactopyranose 1-phosphate + H2O <-> L-Galactose + phosphate  (cytosol)
   Genes: WP_001298457.1

6. Dolichyl-beta-D-mannosyl-phosphate dolichylphosphohydrolase
   Dolichyl phosphate D-mannose, human liver homolog + 10 H2O <-> dolichyl phosphate(2-) + 10 H+ + 10 D-Mannose  (cytosol)
   Genes: WP_001329855.1

7. D-Galactosyl-N-acetyl-D-galactosaminyl-(N-acetylneuraminyl)-D- galactosyl-D-glucosylceramide galactohydrolase
   ganglioside GM1 + H2O <-> N-Acetyl-D-galactosaminyl-1,4-beta-N-acetylneuraminyl-2,3-alpha-D- galactosyl-1,4-beta-D-glucosylceramide + D-Galactose  (cytosol)
   Genes: A1YS_RS18990 or WP_001533000.1

8. UDP-alpha-D-galactose:D-galactosyl-(1->4)-beta-D-glucosyl-R 3-beta-galactosyltransferase
   D-Galactosyl-1,4-beta-D-glucosyl-R + UDP-D-galactose(2-) <-> D-Galactosyl-1,3-beta-D-galactosyl-1,4-beta-D-glucosyl-R + H+ + UDP  (cytosol)
   Genes: A1YS_RS19900 or WP_000139678.1

Genes: A1YS_RS18690, WP_000347211.1, WP_000871498.1, WP_001298457.1, WP_001329855.1, A1YS_RS18990, WP_001533000.1, A1YS_RS19900, WP_000139678.1

Subsystem: N-glycan degradation